Plant polysaccharide degradation in Salmonella enterica subsp enterica serovar Newport str CVM 19449
Subsystem of AGORA2 Salmonella enterica subsp enterica serovar Newport str CVM 19449, a genome-scale metabolic model of Salmonella enterica subsp enterica serovar Newport str CVM 19449, version 2.01. It holds 6 reactions and 4 genes.

- Apigenin 7-O-beta-D-glucoside + UDP-apiose <-> Apigenin 7-O-[beta-D-apiosyl-(1->2)-beta-D-glucoside] + H+ + UDP in the cytosol. UDP-apiose:apigenin 7-O-beta-D-glucoside 2-O-beta-D-apiofuranosyltransferase, encoded by SEEN449_RS35040.
- Arabinotriose + 2 H2O -> 3 L-arabinose in the periplasm. arabinotriose arabinosidase, periplasmatic, no gene assigned.
- L-arabinose + ATP <-> ADP + beta-L-Arabinose 1-phosphate in the cytosol. ATP:L-arabinose 1-phosphotransferase, encoded by SEEN449_RS34025 or WP_000143957.1.
- H2O + Melibiose -> D-Galactose + D-glucose in the cytosol. a-galactosidase (melibiose) (EC 3.2.1.22), encoded by SEEN449_RS40455. MetaNetX MNXR93706.
- H2O + Stachyose <-> D-Galactose + Raffinose in the cytosol. a-galactosidase (stachyose) (EC 3.2.1.22), encoded by SEEN449_RS40455. MetaNetX MNXR35877.
- H2O + Raffinose -> D-Galactose + Sucrose in the cytosol. Raffinose galactohydrolase (EC 3.2.1.22), encoded by SEEN449_RS40455. MetaNetX MNXR32322.

Genes: SEEN449_RS35040, SEEN449_RS34025, WP_000143957.1, SEEN449_RS40455